Purine metabolism in Lactiplantibacillus plantarum
Subsystem of Lactobacillus plantarum strain A3 (Tjmoutinho/Lactobacillus), a genome-scale metabolic model of Lactiplantibacillus plantarum. It holds 46 reactions and 40 genes.
The model file names no subsystems; reactions are grouped by the subsystem or pathway that their identifiers have in BiGG, VMH, KEGG or MetaCyc, so a group may be only a fragment of its pathway.

1. ATP phosphohydrolase (protein-secreting) (rxn00062_c), EC 3.6.1.15, 3.6.1.3, 3.6.1.5
   H2O + ATP => ADP + Phosphate + H+  (cytosol)
   Genes: 1590_._339_._peg_._2863 or 1590_._339_._peg_._730

2. ATP:adenylylsulfate 3'-phosphotransferase (rxn00361_c), EC 2.7.1.25
   ATP + APS <=> ADP + 3-phosphoadenylylsulfate + H+  (cytosol)
   Genes: 1590_._339_._peg_._54

3. guanosine-3',5'-bis(diphosphate) 3'-diphosphohydrolase (rxn00242_c), EC 3.1.7.2
   H2O + Guanosine 3',5'-bis(diphosphate) => PPi + GDP  (cytosol)
   Genes: 1590_._339_._peg_._594

4. ATP:AMP phosphotransferase (rxn00097_c), EC 2.7.4.3
   ATP + AMP + H+ <=> 2 ADP  (cytosol)
   Genes: 1590_._339_._peg_._3159

5. 2'-Deoxyguanosine 5'-triphosphate:oxydized-thioredoxin 2'-oxidoreductase (rxn05234_c), EC 1.17.4.2
   GTP + trdrd => H2O + dGTP + trdox  (cytosol)
   Genes: 1590_._339_._peg_._3326

6. ATP:dGDP phosphotransferase (rxn01353_c), EC 2.7.4.6
   ATP + dGDP <=> ADP + dGTP  (cytosol)
   Genes: 1590_._339_._peg_._663

7. ATP:deoxyguanosine 5'-phosphotransferase (rxn01444_c), EC 2.7.1.113
   ATP + Deoxyguanosine <=> ADP + H+ + dGMP  (cytosol)
   Genes: ((1590_._339_._peg_._21 or 1590_._339_._peg_._3123) and (1590_._339_._peg_._21 or 1590_._339_._peg_._3123)) or (1590_._339_._peg_._21 or 1590_._339_._peg_._3123)

8. ATP:(d)GMP phosphotransferase (rxn01509_c), EC 2.7.4.12, 2.7.4.8
   ATP + H+ + dGMP <=> ADP + dGDP  (cytosol)
   Genes: 1590_._339_._peg_._261 or 1590_._339_._peg_._261

9. Adenosine ribohydrolase (rxn00927_c), EC 3.2.2.1, 3.2.2.7, 3.2.2.8
   H2O + Adenosine <=> D-Ribose + Adenine  (cytosol)
   Genes: 1590_._339_._peg_._2910 or 1590_._339_._peg_._1257

10. Xanthosine ribohydrolase (rxn01545_c), EC 3.2.2.1, 3.2.2.8
   H2O + Xanthosine <=> D-Ribose + XAN  (cytosol)
   Genes: 1590_._339_._peg_._2910

11. Inosine ribohydrolase (rxn01299_c), EC 3.2.2.1, 3.2.2.2, 3.2.2.8
   H2O + Inosine <=> D-Ribose + HYXN  (cytosol)
   Genes: 1590_._339_._peg_._2910

12. Guanosine ribohydrolase (rxn01226_c), EC 3.2.2.1, 3.2.2.8
   H2O + Guanosine <=> D-Ribose + Guanine  (cytosol)
   Genes: 1590_._339_._peg_._2910

13. GMP:diphosphate 5-phospho-alpha-D-ribosyltransferase (rxn00915_c), EC 2.4.2.22, 2.4.2.7, 2.4.2.8
   PRPP + Guanine => PPi + H+ + GMP  (cytosol)
   Genes: 1590_._339_._peg_._816

14. inosine-5'-phosphate:NADP+ oxidoreductase (aminating) (rxn00837_c), EC 1.6.6.8, 1.7.1.7
   NADPH + 2 H+ + GMP => NADP + NH3 + IMP  (cytosol)
   Genes: 1590_._339_._peg_._2223

15. IMP:L-aspartate ligase (GDP-forming) (rxn00838_c), EC 6.3.4.4
   GTP + L-Aspartate + IMP => Phosphate + GDP + 2 H+ + Adenylosuccinate  (cytosol)
   Genes: 1590_._339_._peg_._2222

16. N6-(1,2-dicarboxyethyl)AMP AMP-lyase (fumarate-forming) (rxn00800_c), EC 4.3.2.2
   Adenylosuccinate <=> AMP + Fumarate  (cytosol)
   Genes: 1590_._339_._peg_._2221 or 1590_._339_._peg_._2221

17. 1-(5'-Phosphoribosyl)-5-amino-4-(N-succinocarboxamide)-imidazole AMP-lyase (rxn03136_c), EC 4.3.2.2
   SAICAR <=> H+ + Fumarate + AICAR  (cytosol)
   Genes: 1590_._339_._peg_._2221 or 1590_._339_._peg_._2221

18. 10-Formyltetrahydrofolate:5'-phosphoribosyl-5-amino-4-imidazolecarboxamide formyltransferase (rxn03137_c), EC 2.1.2.3
   10-Formyltetrahydrofolate + AICAR <=> Tetrahydrofolate + FAICAR  (cytosol)
   Genes: 1590_._339_._peg_._3006 and 1590_._339_._peg_._3006

19. 10-Formyltetrahydrofolate:5'-phosphoribosylglycinamide formyltransferase (rxn03004_c), EC 2.1.2.2
   10-Formyltetrahydrofolate + GAR <=> H+ + Tetrahydrofolate + N-Formyl-GAR  (cytosol)
   Genes: 1590_._339_._peg_._3007 or 1590_._339_._peg_._3007

20. 5'-Phosphoribosylformylglycinamide:L-glutamine amido-ligase (ADP-forming) (rxn03084_c), EC 6.3.5.3
   H2O + ATP + L-Glutamine + N-Formyl-GAR => ADP + Phosphate + L-Glutamate + H+ + 5'-Phosphoribosylformylglycinamidine  (cytosol)
   Genes: 1590_._339_._peg_._3010 and 1590_._339_._peg_._3011 and 1590_._339_._peg_._3012

21. 2-(Formamido)-N1-(5-phosphoribosyl)acetamidine cyclo-ligase (ADP-forming) (rxn02937_c), EC 6.3.3.1
   ATP + 5'-Phosphoribosylformylglycinamidine <=> ADP + Phosphate + H+ + AIR  (cytosol)
   Genes: 1590_._339_._peg_._3008 or 1590_._339_._peg_._3008

22. IMP 1,2-hydrolase (decyclizing) (rxn00832_c), EC 2.1.2.3, 3.5.4.10
   H2O + IMP <=> FAICAR  (cytosol)
   Genes: 1590_._339_._peg_._3006 and 1590_._339_._peg_._3006

23. IMP:NAD+ oxidoreductase (rxn00834_c), EC 1.1.1.205
   H2O + NAD + IMP <=> NADH + H+ + XMP  (cytosol)
   Genes: 1590_._339_._peg_._2153

24. ATP:GMP phosphotransferase (rxn00239_c), EC 2.7.4.8
   ATP + H+ + GMP <=> ADP + GDP  (cytosol)
   Genes: 1590_._339_._peg_._261 or 1590_._339_._peg_._261

25. IMP:diphosphate phospho-D-ribosyltransferase (rxn00836_c), EC 2.4.2.8
   PRPP + HYXN => PPi + H+ + IMP  (cytosol)
   Genes: 1590_._339_._peg_._816

26. XMP:pyrophosphate phosphoribosyltransferase (rxn01544_c), EC 2.4.2.22, 2.4.2.8
   PRPP + XAN => PPi + H+ + XMP  (cytosol)
   Genes: 1590_._339_._peg_._816 or 1590_._339_._peg_._879

27. Adenine aminohydrolase (rxn00926_c), EC 3.5.4.2
   H2O + H+ + Adenine => NH3 + HYXN  (cytosol)
   Genes: 1590_._339_._peg_._1134

28. AMP:diphosphate phospho-D-ribosyltransferase (rxn00139_c), EC 2.4.2.7, 2.4.2.8
   PRPP + Adenine => PPi + AMP + H+  (cytosol)
   Genes: 1590_._339_._peg_._1874 or 1590_._339_._peg_._2596

29. 5-phosphoribosylamine:diphosphate phospho-alpha-D-ribosyltransferase (glutamate-amidating) (rxn00790_c), EC 2.4.2.14
   H2O + L-Glutamine + PRPP => PPi + L-Glutamate + H+ + 5-Phosphoribosylamine  (cytosol)
   Genes: 1590_._339_._peg_._3009 or 1590_._339_._peg_._296

30. 5-Phospho-D-ribosylamine:glycine ligase (ADP-forming) (rxn02895_c), EC 6.3.4.13
   ATP + Glycine + 5-Phosphoribosylamine => ADP + Phosphate + H+ + GAR  (cytosol)
   Genes: 1590_._339_._peg_._3005

31. ATP:GDP phosphotransferase (rxn00237_c), EC 2.7.4.6
   ATP + GDP <=> ADP + GTP  (cytosol)
   Genes: 1590_._339_._peg_._663

32. 1-(5-Phosphoribosyl)-5-amino-4-carboxyimidazole:L-aspartate ligase (ADP-forming) (rxn03147_c), EC 6.3.2.6
   ATP + L-Aspartate + 5'-Phosphoribosyl-4-carboxy-5-aminoimidazole => ADP + Phosphate + H+ + SAICAR  (cytosol)
   Genes: 1590_._339_._peg_._3013 or 1590_._339_._peg_._3008

33. ATP:IDP phosphotransferase (rxn00515_c), EC 2.7.4.6
   ATP + IDP <=> ADP + ITP  (cytosol)
   Genes: 1590_._339_._peg_._663

34. ADPribose ribophosphohydrolase (rxn00775_c), EC 3.6.1.-, 3.6.1.13, 3.6.1.21
   H2O + ADPribose => AMP + 2 H+ + ribose-5-phosphate  (cytosol)
   Genes: 1590_._339_._peg_._2677

35. ATP:deoxyadenosine 5'-phosphotransferase (rxn01508_c), EC 2.7.1.76
   ATP + Deoxyadenosine <=> ADP + H+ + dAMP  (cytosol)
   Genes: (1590_._339_._peg_._21 or 1590_._339_._peg_._3123) and (1590_._339_._peg_._21 or 1590_._339_._peg_._3123)

36. ATP:dAMP phosphotransferase (rxn01127_c), EC 2.7.4.11, 2.7.4.3
   ATP + H+ + dAMP <=> ADP + dADP  (cytosol)
   Genes: 1590_._339_._peg_._3159

37. ATP:dADP phosphotransferase (rxn00839_c), EC 2.7.4.6
   ATP + dADP <=> ADP + dATP  (cytosol)
   Genes: 1590_._339_._peg_._663

38. 2'-Deoxyadenosine 5'-diphosphate:oxidized-thioredoxin 2'-oxidoreductase (rxn05231_c), EC 1.17.4.1
   ADP + trdrd => H2O + dADP + trdox  (cytosol)
   Genes: 1590_._339_._peg_._1000 and 1590_._339_._peg_._2968 and 1590_._339_._peg_._999

39. ATP:GTP 3'-diphosphotransferase (rxn00303_c), EC 2.7.6.5
   ATP + GTP <=> AMP + 2 H+ + Guanosine 5'-triphosphate,3'-diphosphate  (cytosol)
   Genes: 1590_._339_._peg_._594 or (1590_._339_._peg_._1898 or 1590_._339_._peg_._615)

40. 2',3'-Cyclic AMP 3'-nucleotidohydrolase (rxn02521_c), EC 3.1.4.16
   H2O + 2',3'-Cyclic AMP => H+ + 3'-AMP  (cytosol)
   Genes: 1590_._339_._peg_._1173

41. 2',3'-Cyclic GMP 3'-nucleotidohydrolase (rxn03483_c), EC 3.1.4.16
   H2O + 2',3'-Cyclic GMP => H+ + Gp  (cytosol)
   Genes: 1590_._339_._peg_._1173

42. ATP:adenosine 5'-phosphotransferase (rxn00134_c), EC 2.7.1.20, 2.7.1.74
   ATP + Adenosine <=> ADP + AMP + H+  (cytosol)
   Genes: 1590_._339_._peg_._171

43. 2'-Deoxyguanosine 5'-diphosphate:oxidized-thioredoxin 2'-oxidoreductase (rxn05233_c), EC 1.17.4.1
   GDP + trdrd => H2O + dGDP + trdox  (cytosol)
   Genes: 1590_._339_._peg_._1000 and 1590_._339_._peg_._2968 and 1590_._339_._peg_._999

44. 5-Hydroxyisourate amidohydrolase (rxn04453_c), EC 3.5.2.17
   H2O + 5-Hydroxyisourate => H+ + 5-Hydroxy-2-oxo-4-ureido-2,5-dihydro-1H-imidazole-5-carboxylate  (cytosol)
   Genes: 1590_._339_._peg_._2993

45. rxn04457 (rxn04457_c)
   5-Hydroxy-2-oxo-4-ureido-2,5-dihydro-1H-imidazole-5-carboxylate => CO2 + (R)-Allantoin  (cytosol)

46. 2'-Deoxyadenosine 5'-triphosphate:oxydized-thioredoxin 2'-oxidoreductase (rxn05232_c), EC 1.17.4.2
   ATP + trdrd => H2O + dATP + trdox  (cytosol)
   Genes: 1590_._339_._peg_._3326

Genes: 1590_._339_._peg_._816, 1590_._339_._peg_._2863, 1590_._339_._peg_._730, 1590_._339_._peg_._2221, 1590_._339_._peg_._54, 1590_._339_._peg_._594, 1590_._339_._peg_._2223, 1590_._339_._peg_._3159, 1590_._339_._peg_._1134, 1590_._339_._peg_._3326, 1590_._339_._peg_._21, 1590_._339_._peg_._3123, 1590_._339_._peg_._2910, 1590_._339_._peg_._1257, 1590_._339_._peg_._1874, 1590_._339_._peg_._2596, 1590_._339_._peg_._3009, 1590_._339_._peg_._296, 1590_._339_._peg_._663, 1590_._339_._peg_._2222, 1590_._339_._peg_._261, 1590_._339_._peg_._3013, 1590_._339_._peg_._3008, 1590_._339_._peg_._879, 1590_._339_._peg_._3006, 1590_._339_._peg_._2677, 1590_._339_._peg_._3005, 1590_._339_._peg_._1000, 1590_._339_._peg_._2968, 1590_._339_._peg_._999, 1590_._339_._peg_._1898, 1590_._339_._peg_._615, 1590_._339_._peg_._1173, 1590_._339_._peg_._2153, 1590_._339_._peg_._3010, 1590_._339_._peg_._3011, 1590_._339_._peg_._3012, 1590_._339_._peg_._171, 1590_._339_._peg_._2993, 1590_._339_._peg_._3007